One subsystem of genericHuman2 (SysBioChalmers/LiverCellMetabolismSimulation), a genome-scale metabolic model of Homo sapiens: 115 reactions and 30 genes.

reaction | equation | compartment | EC | gene rule | PMID
HMR_2514 | (4Z,7Z,10Z,13Z,16Z,19Z)-docosahexaenoyl-CoA [cytosol] <-> (4Z,7Z,10Z,13Z,16Z,19Z)-docosahexaenoyl-CoA [compartment p] | several | - | - | -
HMR_2412 | (4Z,7Z,10Z,13Z,16Z)-docosapentaenoyl-CoA [cytosol] <-> (4Z,7Z,10Z,13Z,16Z)-docosapentaenoyl-CoA [compartment p] | several | - | - | -
HMR 3106 | acetyl-CoA [cytosol] <-> acetyl-CoA [compartment p] | several | - | - | -
HMR 3478 | phytanic acid [cytosol] -> phytanic acid [compartment p] | several | - | - | -
HMR_3481 | phytanoyl-CoA [cytosol] <-> phytanoyl-CoA [compartment p] | several | - | - | -
HMR_3517 | 4(R),8-dimethyl-nonanoyl-CoA [cytosol] <-> 4(R),8-dimethyl-nonanoyl-CoA [compartment p] | several | - | - | -
HMR_0028 | activation-ppara [cytosol] -> activation-ppara [compartment p] | several | - | ACOX1 or PEX11A | - Closed in the default model.
HMR_1622 | 3alpha,7alpha,12alpha-trihydroxy-5beta-cholestanate [cytosol] + ATP [cytosol] + H2O [cytosol] -> 3alpha,7alpha,12alpha-trihydroxy-5beta-cholestanate [compartment p] + ADP [cytosol] + Pi [cytosol] | several | - | - | -
HMR 1623 | 3alpha,7alpha,12alpha-trihydroxy-5beta-cholestanate [cytosol] <-> 3alpha,7alpha,12alpha-trihydroxy-5beta-cholestanate [compartment p] | several | - | - | -
7Alpha-Hydroxycholest-4-En-3-One 12Alpha-Hydroxylase | 25(R)THCA-CoA [cytosol] -> 25(R)THCA-CoA [compartment p] | several | 1.14.13.95 | CYP8B1 | - Closed in the default model.
HMR_1656 | choloyl-CoA [cytosol] <-> choloyl-CoA [compartment p] | several | - | - | -
Cholate Coenzyme A Ligase | cholate [compartment p] -> cholate [cytosol] | several | 6.2.1.7 | SLC27A5 or SLC27A2 | -
HMR_1696 | 3alpha,7alpha-dihydroxy-5beta-cholestanate [cytosol] + ATP [cytosol] + H2O [cytosol] <-> 3alpha,7alpha-dihydroxy-5beta-cholestanate [compartment p] + ADP [cytosol] + Pi [cytosol] | several | - | - | -
HMR 1701 | 25(R)DHCA-CoA [cytosol] <-> 25(R)DHCA-CoA [compartment p] | several | - | - | -
HMR_1702 | 25(R)DHCA-CoA [endoplasmic reticulum] + 2 ATP [endoplasmic reticulum] + 2 H2O [endoplasmic reticulum] -> 25(R)DHCA-CoA [compartment p] + 2 ADP [endoplasmic reticulum] + 2 Pi [endoplasmic reticulum] | several | - | - | -
HMR_1717 | chenodeoxycholoyl-CoA [cytosol] <-> chenodeoxycholoyl-CoA [compartment p] | several | - | - | -
HMR 1758 | 25(R)TetraHCA-CoA [cytosol] -> 25(R)TetraHCA-CoA [compartment p] | several | - | - | -
HMR 1759 | 3,7,24THCA-CoA [cytosol] -> 3,7,24THCA-CoA [compartment p] | several | - | - | -
HMR_1836 | deoxycholoyl-CoA [cytosol] <-> deoxycholoyl-CoA [compartment p] | several | - | - | -
HMR_9014 | GSH [cytosol] -> GSH [compartment p] | several | - | - | -
HMR_0707 | GO3P [compartment p] -> GO3P [cytosol] | several | - | - | -
HMR 1104 | leukotriene B4 [cytosol] <-> leukotriene B4 [compartment p] | several | - | - | -
HMR 1135 | 20-COOH-LTB4 [cytosol] <-> 20-COOH-LTB4 [compartment p] | several | - | - | -
HMR_1144 | 5-oxo-6-trans-LTB4 [cytosol] <-> 5-oxo-6-trans-LTB4 [compartment p] | several | - | - | -
HMR_1172 | 3-oxo-10(R)-hydroxy-octadeca-(6E,8E,12Z)-trienoate [cytosol] <-> 3-oxo-10(R)-hydroxy-octadeca-(6E,8E,12Z)-trienoate [compartment p] | several | - | - | -
HMR_1188 | 5-oxo-(6E)-12-epi-LTB4 [cytosol] <-> 5-oxo-(6E)-12-epi-LTB4 [compartment p] | several | - | - | -
HMR_1214 | 3-oxo-10(S)-hydroxy-octadeca-(6E,8E,12Z)-trienoate [cytosol] <-> 3-oxo-10(S)-hydroxy-octadeca-(6E,8E,12Z)-trienoate [compartment p] | several | - | - | -
HMR 1242 | 20-COOH-10,11-dihydro-LTB4 [cytosol] <-> 20-COOH-10,11-dihydro-LTB4 [compartment p] | several | - | - | -
HMR_1268 | 10,11-dihydro-LTB4-CoA [cytosol] -> 10,11-dihydro-LTB4-CoA [compartment p] | several | - | - | -
HMR 1283 | 10,11-dihydro-12-epi-LTB4 [cytosol] <-> 10,11-dihydro-12-epi-LTB4 [compartment p] | several | - | - | -
HMR_1286 | leukotriene E4 [cytosol] -> leukotriene E4 [compartment p] | several | - | - | -
HMR_1443 | (R)-mevalonate [cytosol] <-> (R)-mevalonate [compartment p] | several | - | - | -
HMR_2067 | estrone-2,3-quinone [cytosol] <-> estrone-2,3-quinone [compartment p] | several | - | - | -
HMR_2082 | estrone-3,4-quinone [cytosol] <-> estrone-3,4-quinone [compartment p] | several | - | - | -
HMR_2093 | 17beta-estradiol-3,4-quinone [cytosol] <-> 17beta-estradiol-3,4-quinone [compartment p] | several | - | - | -
HMR_2104 | 17beta-estradiol-2,3-quinone [cytosol] <-> 17beta-estradiol-2,3-quinone [compartment p] | several | - | - | -
HMR_2407 | (6Z,9Z,12Z,15Z,18Z)-tetracosapentaenoyl-CoA [cytosol] <-> (6Z,9Z,12Z,15Z,18Z)-tetracosapentaenoyl-CoA [compartment p] | several | - | ABCD1 | -
HMR_2509 | (6Z,9Z,12Z,15Z,18Z,21Z)-tetracosahexaenoyl-CoA [cytosol] <-> (6Z,9Z,12Z,15Z,18Z,21Z)-tetracosahexaenoyl-CoA [compartment p] | several | - | ABCD1 | -
HMR_2547 | 5-oxo-EPE [cytosol] <-> 5-oxo-EPE [compartment p] | several | - | - | -
HMR_2575 | EPA [cytosol] <-> EPA [compartment p] | several | - | - | -
HMR_3007 | H+ [cytosol] + L-lactate [cytosol] <-> H+ [compartment p] + L-lactate [compartment p] | several | - | SLC16A1 | -
HMR_3008 | ATP [cytosol] + H2O [cytosol] + propanoyl-CoA [cytosol] -> ADP [cytosol] + Pi [cytosol] + propanoyl-CoA [compartment p] | several | - | IDH3G or PDZD4 or ABCD1 or SLC6A8 or PNCK or DUSP9 or SSR4 or SRPK3 or BCAP31 or PLXNB3 or L1CAM or ABCD1P2 | -
HMR_5362 | propanoyl-CoA [cytosol] <-> propanoyl-CoA [compartment p] | several | - | - | -
HMR_3011 | ATP [cytosol] + H2O [cytosol] + palmitoyl-CoA [cytosol] -> ADP [cytosol] + palmitoyl-CoA [compartment p] + Pi [cytosol] | several | - | IDH3G or PDZD4 or ABCD1 or SLC6A8 or PNCK or DUSP9 or SSR4 or SRPK3 or BCAP31 or PLXNB3 or L1CAM or ABCD1P2 | -
HMR_3013 | ATP [cytosol] + H2O [cytosol] + linoleoyl-CoA [cytosol] -> ADP [cytosol] + linoleoyl-CoA [compartment p] + Pi [cytosol] | several | - | IDH3G or PDZD4 or ABCD1 or SLC6A8 or PNCK or DUSP9 or SSR4 or SRPK3 or BCAP31 or PLXNB3 or L1CAM or ABCD1P2 | -
HMR_3014 | arachidonyl-CoA [cytosol] + ATP [cytosol] + H2O [cytosol] -> ADP [cytosol] + arachidonyl-CoA [compartment p] + Pi [cytosol] | several | - | IDH3G or PDZD4 or ABCD1 or SLC6A8 or PNCK or DUSP9 or SSR4 or SRPK3 or BCAP31 or PLXNB3 or L1CAM or ABCD1P2 | -
HMR_3017 | (13Z)-eicosenoyl-CoA [cytosol] + ATP [cytosol] + H2O [cytosol] -> (13Z)-eicosenoyl-CoA [compartment p] + ADP [cytosol] + Pi [cytosol] | several | - | IDH3G or PDZD4 or ABCD1 or SLC6A8 or PNCK or DUSP9 or SSR4 or SRPK3 or BCAP31 or PLXNB3 or L1CAM or ABCD1P2 | -
HMR 3018 | tricosanoyl-CoA [cytosol] <-> tricosanoyl-CoA [compartment p] | several | - | ABCD1 | -
HMR_3019 | tetracosanoyl-CoA [cytosol] <-> tetracosanoyl-CoA [compartment p] | several | - | ABCD1 | -
HMR_3020 | (15Z)-tetracosenoyl-CoA [cytosol] -> (15Z)-tetracosenoyl-CoA [compartment p] | several | - | ABCD1 | -
HMR 3021 | 12,15,18,21-tetracosatetraenoyl-CoA [cytosol] <-> 12,15,18,21-tetracosatetraenoyl-CoA [compartment p] | several | - | ABCD1 | -
HMR_3022 | hexacosanoyl-CoA [cytosol] <-> hexacosanoyl-CoA [compartment p] | several | - | ABCD1 | -
HMR 3023 | hexacosenoyl-CoA [cytosol] -> hexacosenoyl-CoA [compartment p] | several | - | ABCD1 | -
HMR_3024 | (9Z,12Z,15Z,18Z,21Z)-tetracosapentaenoyl-CoA [cytosol] <-> (9Z,12Z,15Z,18Z,21Z)-tetracosapentaenoyl-CoA [compartment p] | several | - | ABCD1 | -
HMR_3025 | (9Z,12Z,15Z,18Z)-tetracosatetraenoyl-CoA [cytosol] <-> (9Z,12Z,15Z,18Z)-tetracosatetraenoyl-CoA [compartment p] | several | - | ABCD1 | -
HMR_3026 | L-carnitine [cytosol] -> L-carnitine [compartment p] | several | - | SLC22A5 | - Closed in the default model.
HMR_3473 | AMP [compartment p] + ATP [cytosol] -> AMP [cytosol] + ATP [compartment p] | several | - | SLC25A17 | -
HMR_3848 | glycine [cytosol] <-> glycine [compartment p] | several | - | - | -
HMR_3850 | sarcosine [cytosol] <-> sarcosine [compartment p] | several | - | - | -
HMR 3867 | formaldehyde [cytosol] <-> formaldehyde [compartment p] | several | - | - | -
HMR_3947 | H2O2 [cytosol] <-> H2O2 [compartment p] | several | - | - | -
HMR_3948 | isopentenyl-pPP [cytosol] <-> isopentenyl-pPP [compartment p] | several | - | - | -
HMR_4393 | DHAP [cytosol] <-> DHAP [compartment p] | several | - | - | -
HMR_4468 | serine [cytosol] <-> serine [compartment p] | several | - | - | -
HMR_4469 | hydroxypyruvate [cytosol] <-> hydroxypyruvate [compartment p] | several | - | - | -
HMR_4647 | xanthine [cytosol] <-> xanthine [compartment p] | several | - | - | -
HMR 4790 | alanine [cytosol] <-> alanine [compartment p] | several | - | TP250 | -
HMR_4890 | H2O [cytosol] <-> H2O [compartment p] | several | - | - | -
HMR_4900 | O2 [cytosol] <-> O2 [compartment p] | several | - | - | -
HMR_4908 | ADP [cytosol] + ATP [compartment p] <-> ADP [compartment p] + ATP [cytosol] | several | - | - | -
HMR_4915 | CoA [cytosol] <-> CoA [compartment p] | several | - | - | -
HMR_4924 | CO2 [cytosol] <-> CO2 [compartment p] | several | - | - | -
HMR_4930 | pyruvate [cytosol] <-> pyruvate [compartment p] | several | - | SLC16A8 or SLC16A6 or SLC16A7 or SLC16A3 or SLC16A1 or SLC16A4 or SLC16A5 | -
HMR_4945 | formyl-CoA [cytosol] <-> formyl-CoA [compartment p] | several | - | - | -
HMR_4986 | taurine [cytosol] <-> taurine [compartment p] | several | - | - | -
HMR_5452 | Na+ [cytosol] + taurine [cytosol] <-> Na+ [compartment p] + taurine [compartment p] | several | - | SLC6A6 | -
HMR_5344 | H+ [cytosol] + Pi [cytosol] <-> H+ [compartment p] + Pi [compartment p] | several | - | - | -
HMR_5346 | PPi [cytosol] <-> PPi [compartment p] | several | - | - | -
HMR_5414 | sn-glycerol-3-phosphate [cytosol] <-> sn-glycerol-3-phosphate [compartment p] | several | - | - | -
HMR_5453 | Na+ [cytosol] <-> Na+ [compartment p] | several | - | - | -
HMR_6928 | spermine [cytosol] <-> spermine [compartment p] | several | - | - | -
HMR_6937 | spermidine [cytosol] <-> spermidine [compartment p] | several | - | - | -
HMR_6987 | succinate [cytosol] <-> succinate [compartment p] | several | - | - | -
HMR_7590 | acylglycerone-phosphate [cytosol] <-> acylglycerone-phosphate [compartment p] | several | - | - | -
HMR_7596 | alkyl-glycerone-3-phosphate [cytosol] <-> alkyl-glycerone-3-phosphate [compartment p] | several | - | - | -
HMR_7640 | D-aspartate [cytosol] <-> D-aspartate [compartment p] | several | - | - | -
HMR_7646 | D-alanine [cytosol] -> D-alanine [compartment p] | several | - | SLC36A1 | -
HMR_7705 | glycolate [cytosol] -> glycolate [compartment p] | several | - | - | -
HMR_7707 | glyoxalate [cytosol] <-> glyoxalate [compartment p] | several | - | - | -
HMR_7771 | NAD+ [compartment p] -> NAD+ [cytosol] | several | - | - | -
HMR_7775 | NADH [cytosol] -> NADH [compartment p] | several | - | - | -
HMR_7777 | NADP+ [compartment p] -> NADP+ [cytosol] | several | - | - | -
HMR_7779 | NADPH [cytosol] -> NADPH [compartment p] | several | - | - | -
HMR_7782 | ADP [cytosol] <-> ADP [compartment p] | several | - | - | -
HMR_7783 | AMP [cytosol] <-> AMP [compartment p] | several | - | - | -
HMR_7785 | ATP [cytosol] <-> ATP [compartment p] | several | - | - | -
HMR_7788 | FADH2 [cytosol] <-> FADH2 [compartment p] | several | - | - | -
HMR_7790 | FAD [cytosol] <-> FAD [compartment p] | several | - | - | -
HMR_7797 | AKG [cytosol] <-> AKG [compartment p] | several | - | - | -
HMR_8016 | lysine [cytosol] -> lysine [compartment p] | several | - | - | -
HMR_8020 | 1-piperideine-6-carboxylate [cytosol] <-> 1-piperideine-6-carboxylate [compartment p] | several | - | - | -
HMR_8359 | acetaldehyde [cytosol] <-> acetaldehyde [compartment p] | several | - | - | -
HMR_8414 | O2- [cytosol] <-> O2- [compartment p] | several | - | - | -
HMR_8422 | 1-alkyldihydroxyacetone-phosphate [cytosol] <-> 1-alkyldihydroxyacetone-phosphate [compartment p] | several | - | - | -
HMR_8754 | hypoxanthine [cytosol] -> hypoxanthine [compartment p] | several | - | - | -
HMR_8756 | ethanol [cytosol] <-> ethanol [compartment p] | several | - | - | -
HMR_8860 | urate [compartment p] -> urate [cytosol] | several | - | - | -
HMR_8926 | NH3 [cytosol] <-> NH3 [compartment p] | several | - | - | -
HMR 9179 | D-ornithine [cytosol] <-> D-ornithine [compartment p] | several | - | - | -
HMR_9181 | D-arginine [cytosol] <-> D-arginine [compartment p] | several | - | - | -
HMR_9678 | palmitate [compartment p] -> palmitate [cytosol] | several | - | - | -
HMR_9679 | acetate [compartment p] <-> acetate [cytosol] | several | - | - | -
Oxaloacetate transport, glycosomal | OAA [compartment p] <-> OAA [cytosol] | several | - | - | -
HMR_0713 | AKG [cytosol] + isocitrate [compartment p] -> AKG [compartment p] + isocitrate [cytosol] | several | - | HIF1A | -
HMR_6986 | isocitrate [cytosol] <-> isocitrate [compartment p] | several | - | - | -

Subsystem: Transport, peroxisomal